A KEGG organism pathway
Organism: Arthrobacter sp. 7749 (Prokaryotes > Bacteria > Actinomycetota > Arthrobacter)
Genes are placed on KEGG's reference pathway by orthology. The organism may not use every step.

[Reaction sequence 1]
1. Tetrahydrofolate <=> 5,10-Methylenetetrahydrofolate. 5,10-Methylenetetrahydrofolate + Glycine + H2O <=> Tetrahydrofolate + L-Serine (R00945, EC 2.1.2.1). Catalysed by glycine hydroxymethyltransferase: CGQ24_04940, CGQ24_15655, CGQ24_16445.
2. 5,10-Methylenetetrahydrofolate <=> 5,10-Methenyltetrahydrofolate. 5,10-Methylenetetrahydrofolate + NADP+ <=> 5,10-Methenyltetrahydrofolate + NADPH (R01220, EC 1.5.1.5). Catalysed by methylenetetrahydrofolate dehydrogenase (NADP+) / methenyltetrahydrofolate cyclohydrolase: CGQ24_15650.
3. 5,10-Methenyltetrahydrofolate <=> 10-Formyltetrahydrofolate. 5,10-Methenyltetrahydrofolate + H2O <=> 10-Formyltetrahydrofolate + H+ (R01655, EC 3.5.4.9). Catalysed by methylenetetrahydrofolate dehydrogenase (NADP+) / methenyltetrahydrofolate cyclohydrolase: CGQ24_15650.
4. 10-Formyltetrahydrofolate <=> Tetrahydrofolate. Tetrahydrofolate + Formate + ATP <=> ADP + Orthophosphate + 10-Formyltetrahydrofolate (R00943, EC 6.3.4.3). Catalysed by formate--tetrahydrofolate ligase: CGQ24_00515.

[Reaction sequence 2]
1. Choline => Betaine aldehyde. Choline + Oxygen <=> Betaine aldehyde + Hydrogen peroxide (R01022, EC 1.1.3.17). Catalysed by choline oxidase: CGQ24_15495.
2. Betaine aldehyde => Betaine. Betaine aldehyde + NAD+ + H2O <=> Betaine + NADH + 2 H+ (R02565, EC 1.2.1.8). Catalysed by betaine-aldehyde dehydrogenase: CGQ24_04980, CGQ24_15500. Alternatively: Betaine aldehyde + NADP+ + H2O <=> Betaine + NADPH + 2 H+ (R02566, EC 1.2.1.8). Catalysed by betaine-aldehyde dehydrogenase: CGQ24_04980, CGQ24_15500. Alternatively: Betaine aldehyde + Oxygen + H2O <=> Betaine + Hydrogen peroxide (R08211, EC 1.1.3.17). Catalysed by choline oxidase: CGQ24_15495.

[Reaction sequence 3 (genes listed for only part of it)]
1. L-Methionine => S-Adenosyl-L-methionine. Orthophosphate + Diphosphate + S-Adenosyl-L-methionine <=> ATP + L-Methionine + H2O (R00177, EC 2.5.1.6). Catalysed by S-adenosylmethionine synthetase: CGQ24_09815.
2. S-Adenosyl-L-methionine => S-Adenosyl-L-homocysteine. Reaction R04858. No gene is listed for this step.
3. S-Adenosyl-L-homocysteine => L-Homocysteine. Reaction R00192. No gene is listed for this step.
4. L-Serine + L-Homocysteine => L-Cystathionine. L-Serine + L-Homocysteine <=> L-Cystathionine + H2O (R01290, EC 4.2.1.22). Catalysed by cystathionine beta-synthase: CGQ24_06295.

[Further reactions]
* Tetrahydrofolate + N,N-Dimethylglycine => 5,10-Methylenetetrahydrofolate + Sarcosine. N,N-Dimethylglycine + Tetrahydrofolate + Oxygen <=> Sarcosine + 5,10-Methylenetetrahydrofolate + Hydrogen peroxide (R01564, EC 1.5.3.10). Catalysed by dimethylglycine oxidase: CGQ24_17730.
* Tetrahydrofolate <=> 5,10-Methylenetetrahydrofolate. [Protein]-S8-aminomethyldihydrolipoyllysine + Tetrahydrofolate <=> Dihydrolipoylprotein + 5,10-Methylenetetrahydrofolate + Ammonia (R04125, EC 2.1.2.10). Catalysed by glycine cleavage system T protein (aminomethyltransferase): gcvT (CGQ24_04925).
* 5,10-Methylenetetrahydrofolate <=> Dihydrofolate. dUMP + 5,10-Methylenetetrahydrofolate <=> Dihydrofolate + dTMP (R02101, EC 2.1.1.45). Catalysed by thymidylate synthase: CGQ24_06410.
* Dihydrofolate <=> Tetrahydrofolate. Tetrahydrofolate + NAD+ <=> Dihydrofolate + NADH + H+ (R00936, EC 1.5.1.3). Catalysed by dihydrofolate reductase: CGQ24_06405.
* Dihydrofolate <=> Tetrahydrofolate. Tetrahydrofolate + NADP+ <=> Dihydrofolate + NADPH + H+ (R00939, EC 1.5.1.3). Catalysed by dihydrofolate reductase: CGQ24_06405.
* 5,10-Methylenetetrahydrofolate => 5-Methyltetrahydrofolate. 5-Methyltetrahydrofolate + NAD+ <=> 5,10-Methylenetetrahydrofolate + NADH + H+ (R07168, EC 1.5.1.54). Catalysed by methylenetetrahydrofolate reductase (NADH): CGQ24_15710.
* 5,10-Methenyltetrahydrofolate => Folinic acid. Folinic acid <=> 5,10-Methenyltetrahydrofolate + H2O (R02300, EC 2.1.2.10). Catalysed by glycine cleavage system T protein (aminomethyltransferase): gcvT.
* Folinic acid => 5,10-Methenyltetrahydrofolate. ATP + Folinic acid + H+ <=> ADP + Orthophosphate + 5,10-Methenyltetrahydrofolate (R02301, EC 6.3.3.2). Catalysed by 5-formyltetrahydrofolate cyclo-ligase: CGQ24_13230.
* 5,10-Methenyltetrahydrofolate => Tetrahydrofolate. 5'-Phosphoribosylglycinamide + 5,10-Methenyltetrahydrofolate + H2O <=> 5'-Phosphoribosyl-N-formylglycinamide + Tetrahydrofolate (R04326, EC 2.1.2.2). Catalysed by phosphoribosylglycinamide formyltransferase 1: CGQ24_15830.
* 10-Formyltetrahydrofolate => Tetrahydrofolate. 10-Formyltetrahydrofolate + H2O <=> Formate + Tetrahydrofolate (R00944, EC 3.5.1.10). Catalysed by formyltetrahydrofolate deformylase: purU (CGQ24_15665), purU (CGQ24_16470), purU (CGQ24_17735).
* 10-Formyltetrahydrofolate <=> Tetrahydrofolate. 10-Formyltetrahydrofolate + 5'-Phosphoribosylglycinamide <=> Tetrahydrofolate + 5'-Phosphoribosyl-N-formylglycinamide (R04325, EC 2.1.2.2). Catalysed by phosphoribosylglycinamide formyltransferase 1: CGQ24_15830.
* 10-Formyltetrahydrofolate <=> Tetrahydrofolate. 10-Formyltetrahydrofolate + 1-(5'-Phosphoribosyl)-5-amino-4-imidazolecarboxamide <=> Tetrahydrofolate + 1-(5'-Phosphoribosyl)-5-formamido-4-imidazolecarboxamide (R04560, EC 2.1.2.3). Catalysed by phosphoribosylaminoimidazolecarboxamide formyltransferase / IMP cyclohydrolase: CGQ24_15745.
* Folate => Tetrahydrofolate. Tetrahydrofolate + 2 NAD+ <=> Folate + 2 NADH + 2 H+ (R00937, EC 1.5.1.3). Catalysed by dihydrofolate reductase: CGQ24_06405.
* Folate => Tetrahydrofolate. Tetrahydrofolate + 2 NADP+ <=> Folate + 2 NADPH + 2 H+ (R00940, EC 1.5.1.3). Catalysed by dihydrofolate reductase: CGQ24_06405.
* Folate <=> Dihydrofolate. Dihydrofolate + NAD+ <=> Folate + NADH + H+ (R02235, EC 1.5.1.3). Catalysed by dihydrofolate reductase: CGQ24_06405.
* Folate <=> Dihydrofolate. Dihydrofolate + NADP+ <=> Folate + NADPH + H+ (R02236, EC 1.5.1.3). Catalysed by dihydrofolate reductase: CGQ24_06405.

[Other genes on the map]
* gcvP (CGQ24_04920): (GenBank) glycine dehydrogenase (aminomethyl-transferring) [K00281; EC 1.4.4.2]
* lpdA (CGQ24_07955): (GenBank) dihydrolipoyl dehydrogenase [K00382; EC 1.8.1.4]
* gcvH (CGQ24_04930): (GenBank) glycine cleavage system protein H [K02437]

The pathway described above: One carbon pool by folate - Arthrobacter sp. 7749
KEGG pathway artq00670
Class: Metabolism > Metabolism of cofactors and vitamins

[Modules complete in this genome]
* Tetrahydrofolate biosynthesis, GTP => THF (M00126)
* C1-unit interconversion, prokaryotes (M00140)
* Betaine biosynthesis, choline => betaine (M00555)
* Glycine cleavage system (M00621)
